AGORA2 Lactobacillus sakei subsp sakei 23K: Arginine and proline metabolism
Organism: Lactobacillus sakei subsp sakei 23K
12 reactions and 10 genes.
Reactions are grouped by the subsystem they have in other AGORA2 strains.

- 5-Deoxyadenosine + H2O => 5-deoxyribose + Adenine in the cytoplasm. 5-deoxyadenosine nuclosidase, no gene assigned.
- S-Adenosyl-L-methionine + H+ <=> S-Adenosylmethioninamine + CO2 in the cytoplasm. Adenosylmethionine Decarboxylase (EC 4.1.1.50), no gene assigned. MetaNetX MNXR484.
- agmatinium(2+) + H2O => N-Carbamoylputrescine + Ammonium in the cytoplasm. Agmantine deiminase (EC 3.5.3.12), encoded by 314315.21.peg.71 or 314315.21.peg.69. MetaNetX MNXR81576.
- L-arginine + H2O => L-citrulline + Ammonium in the cytoplasm. Arginine deiminase (EC 3.5.3.6), encoded by 314315.21.peg.364. MetaNetX MNXR81722.
- ATP + CO2 + Ammonium => ADP + Carbamoyl phosphate + 2 H+ in the cytoplasm. Carbamate kinase, encoded by 314315.21.peg.366 or 314315.21.peg.70.
- L-Aspartate 4-semialdehyde + NADPH + Putrescine <=> Carboxyspermidine + H2O + NADP+ in the cytoplasm. carboxyspermidine:NADP+ oxidoreductase (EC 1.5.1.43), no gene assigned.
- Carboxyspermidine + 2 H+ => CO2 + Spermidine in the cytoplasm. carboxyspermidine decarboxylase (EC 4.1.1, 4.1.1.96), no gene assigned.
- 2-Oxoglutarate + erythro-4-hydroxy-L-glutamate(1-) => 4-hydroxy-2-oxoglutarate(2-) + L-glutamate in the cytoplasm. L-Erythro-4-Hydroxyglutamate:2-Oxoglutarate Aminotransferase (EC 2.6.1.1), encoded by 314315.21.peg.1322 or 314315.21.peg.367. MetaNetX MNXR33771.
- N(2)-acetyl-L-ornithine + L-glutamate <=> N-acetyl-L-glutamate(2-) + Ornithine in the cytoplasm. ornithine transacetylase (EC 2.3.1.35), encoded by 314315.12.215_17.peg. MetaNetX MNXR32051.
- 5-Methylthioadenosine + H2O => 5-Methylthio-D-ribose + Adenine in the cytoplasm. methylthioadenosine nucleosidase (EC 3.2.2.16), encoded by 314315.21.peg.757 and 314315.21.peg.757. MetaNetX MNXR3638.
- NADP+ + L-proline <=> 1-Pyrroline-5-carboxylate + 2 H+ + NADPH in the cytoplasm. L-ProlineNADP+ 5-oxidoreductase (EC 1.5.1.2), encoded by 314315.21.peg.1562. MetaNetX MNXR7299.
- NAD+ + L-proline => 1-Pyrroline-5-carboxylate + 2 H+ + NADH in the cytoplasm. L-ProlineNAD+ 5-Oxidoreductase (EC 1.5.1.2, 1.5.99.8), encoded by 314315.21.peg.1562. Rhea 14108; KEGG R01248; MetaNetX MNXR102303.